One subsystem of Model Exported from COBRA Toolbox (beggi9/ElAA4), a genome-scale metabolic model of an organism or community that the file does not name: 3 reactions and 6 genes.

reaction | equation | compartment | EC | gene rule | PMID
Alanine racemase | L-Alanine <-> D-Alanine | cytoplasm | 5.1.1.1 | COBRAProtein209 [BUE86_RS00760] or COBRAProtein210 [BUE86_RS12930] | -
Asparagine synthetase | ATP + L-Aspartate + Ammonium -> H+ + Diphosphate + AMP + L-Asparagine | cytoplasm | 6.3.1.1, 6.3.5.4 | COBRAProtein309 [BUE86_RS14450] or COBRAProtein308 [BUE86_RS08050] | -
Aspartate transaminase | 2-Oxoglutarate + L-Aspartate <-> L-Glutamate + Oxaloacetate | cytoplasm | 2.6.1.1 | COBRAProtein320 [BUE86_RS06665] or COBRAProtein321 [BUE86_RS12915] | -

Subsystem: Alanine and Aspartate Metabolism